EMBL GEMs Anaerosalibacter massiliensis: Pyrimidine catabolism
Organism: Anaerosalibacter massiliensis
3 reactions and 3 genes.
The model file names no subsystems; reactions are grouped by the subsystem or pathway that their identifiers have in BiGG, VMH, KEGG or MetaCyc, so a group may be only a fragment of its pathway.

1. Dihydropyrimidinase (5,6-dihydrouracil) (DHPM1), EC 3.5.2.2
   5,6-dihydrouracil + H2O => H+ + N-Carbamoyl-beta-alanine  (cytosol)
   Genes: WP_042683456.1

2. B-ureidopropionase (UPPN), EC 3.5.1.6
   2 H+ + H2O + N-Carbamoyl-beta-alanine => Beta-Alanine + CO2 + Ammonium  (cytosol)
   Genes: WP_042681269.1

3. Dihydrouracil dehydrogenase (NADP) (DURAD), EC 1.3.1.2
   5,6-dihydrouracil + NADP+ <=> H+ + NADPH + Uracil  (cytosol)
   Genes: WP_042681278.1

Genes: WP_042683456.1, WP_042681278.1, WP_042681269.1